Organism: Bos taurus
Category: Metabolic

Summary:
A triglyceride (TG, triacylglycerol, TAG, or triacylglyceride) is an ester derived from glycerol and three fatty acids. Triglycerides are the main constituents of body fat in humans and other animals, as well as vegetable fat. They are also present in the blood to enable the bidirectional transference of adipose fat and blood glucose from the liver, and are a major component of human skin oils (Wikipedia). De novo biosynthesis of triglycerides is also known as the phosphatidic acid pathway, and it is mainly associated with the liver and adipose tissue. All membrane-localized enzymes are coloured dark green in the image. First, dihydroxyacetone phosphate (or glycerone phosphate) from glycolysis is used by the cytosolic enzyme glycerol-3-phosphate dehydrogenase [NAD(+)] to synthesize sn-glycerol 3-phosphate. Second, the mitochondrial outer membrane enzyme glycerol-3-phosphate acyltransferase esterifies an acyl-group to the sn-1 position of sn-glycerol 3-phosphate to form 1-acyl-sn-glycerol 3-phosphate (lysophosphatidic acid or LPA). The next three steps are localized to the endoplasmic reticulum membrane. The enzyme 1-acyl-sn-glycerol-3-phosphate acyltransferase converts LPA into phosphatidic acid (1,2-diacyl-sn-glycerol 3-phosphate) by esterifying an acyl-group to the sn-2 position of the glycerol backbone. Next, magnesium-dependent phosphatidate phosphatase catalyzes the conversion of phosphatidic acid into diacylglycerol. Last, the enzyme diacylglycerol O-acyltransferase synthesizes triacylglycerol from diacylglycerol and a fatty acyl-CoA.

Reactions:
1. NADH + Dihydroxyacetone phosphate + Hydrogen Ion => NAD + Glycerol 3-phosphate; catalysed by Glycerol-3-phosphate dehydrogenase [NAD(+)], cytoplasmic (GPD1)
2. Glycerol 3-phosphate + Stearidonoyl-CoA => Coenzyme A + LPA(18:4(6Z,9Z,12Z,15Z)/0:0); catalysed by Dihydroxyacetone phosphate acyltransferase (GNPAT)
3. Transport: LPA(18:4(6Z,9Z,12Z,15Z)/0:0) [Mitochondrial Outer Membrane] => LPA(18:4(6Z,9Z,12Z,15Z)/0:0) [Endoplasmic Reticulum Membrane]
4. Gondoyl-CoA + LPA(18:4(6Z,9Z,12Z,15Z)/0:0) => Coenzyme A + PA(18:4(6Z,9Z,12Z,15Z)/20:1(11Z)); catalysed by 1-acyl-sn-glycerol-3-phosphate acyltransferase alpha (AGPAT1)
5. Water + PA(18:4(6Z,9Z,12Z,15Z)/20:1(11Z)) => DG(18:4(6Z,9Z,12Z,15Z)/20:1(11Z)/0:0) + Phosphate; catalysed by Lipin 1 (LPIN1)
6. Nervonoyl-CoA + DG(18:4(6Z,9Z,12Z,15Z)/20:1(11Z)/0:0) => Coenzyme A + TG(18:4(6Z,9Z,12Z,15Z)/20:1(11Z)/24:1(15Z)); catalysed by Diacylglycerol O-acyltransferase 1 (DGAT1)

Linked pathways:
Glycolysis via Dihydroxyacetone phosphate

Proteins:
Glycerol-3-phosphate dehydrogenase [NAD(+)], cytoplasmic (GPD1, Q5EA88); Dihydroxyacetone phosphate acyltransferase (GNPAT, A4IF87); Lipin 1 (LPIN1, E1BPE8); Diacylglycerol O-acyltransferase 1 (DGAT1, Q8MK44); 1-acyl-sn-glycerol-3-phosphate acyltransferase alpha (AGPAT1, Q95JH2)

Metabolites:
Coenzyme A; DG(18:4(6Z,9Z,12Z,15Z)/20:1(11Z)/0:0); Dihydroxyacetone phosphate; Glycerol 3-phosphate; Gondoyl-CoA; Hydrogen Ion; LPA(18:4(6Z,9Z,12Z,15Z)/0:0); NAD; NADH; Nervonoyl-CoA; PA(18:4(6Z,9Z,12Z,15Z)/20:1(11Z)); Phosphate; Stearidonoyl-CoA; TG(18:4(6Z,9Z,12Z,15Z)/20:1(11Z)/24:1(15Z)); Water

Pathway: De Novo Triacylglycerol Biosynthesis TG(18:4(6Z,9Z,12Z,15Z)/20:1(11Z)/24:1(15Z)) (SMP0076061, PW077077)